Lactobacillus pantheris DSM 15945 = JCM 12539 = NBRC 106106 (Tjmoutinho/Lactobacillus), a genome-scale metabolic model of Lacticaseibacillus pantheris DSM 15945 = JCM 12539 = NBRC 106106: subsystems with one or two reactions
The model file names no subsystems; reactions are grouped by the subsystem or pathway that their identifiers have in BiGG, VMH, KEGG or MetaCyc, so a group may be only a fragment of its pathway.

Limonene and pinene degradation
- H2O + NAD + trans-2-Methyl-5-isopropylhexa-2,5-dienal <-> NADH + 2 H+ + trans-2-Methyl-5-isopropylhexa-2,5-dienoic acid in the cytosol. trans-2-Methyl-5-isopropylhexa-2,5-dienal dehydrogenase (EC 1.2.1.-), encoded by 1423783_._3_._peg_._1099.
- H2O + NAD + cis-2-Methyl-5-isopropylhexa-2,5-dienal <-> NADH + 2 H+ + cis-2-Methyl-5-isopropylhexa-2,5-dienoic acid in the cytosol. cis-2-Methyl-5-isopropylhexa-2,5-dienal dehydrogenase (EC 1.2.1.-), encoded by 1423783_._3_._peg_._1099.

S-adenosyl-L-methionine cycle I
- S-Ribosylhomocysteine -> Homocysteine + 4-5-dihydroxy-2-3-pentanedione in the cytosol. S-ribosylhomocysteine lyase (EC 4.4.1.21), encoded by 1423783_._3_._peg_._1696.

homospermidine biosynthesis
- Putrescine + Spermidine <-> 1,3-Propanediamine + Homospermidine in the cytosol. Spermidine:putrescine 4-aminobutyltransferase (propane-1,3-diamine-forming) (EC 2.5.1.44, 2.5.1.45), encoded by 1423783_._3_._peg_._1114.

glycerol-3-phosphate to cytochrome bo oxidase electron transfer
- Glycerol-3-phosphate + Ubiquinone-8 -> Glycerone-phosphate + Ubiquinol-8 in the cytosol. sn-glycerol 3-phosphate:ubiquinone-8 oxidoreductase (EC 1.1.5.3, 1.1.99.5), encoded by 1423783_._3_._peg_._2360.
- Glycerol-3-phosphate + 2-Demethylmenaquinone 8 -> Glycerone-phosphate + 2-Demethylmenaquinol 8 in the cytosol. anaerobic glycerol-3-phosphate dehydrogenase (EC 1.1.5.3, 1.1.99.5), encoded by 1423783_._3_._peg_._2360.

(aminomethyl)phosphonate degradation
- H2O + PPi -> 2 Phosphate + H+ in the cytosol. diphosphate phosphohydrolase (EC 3.6.1.1), encoded by (1423783_._3_._peg_._2126 or 1423783_._3_._peg_._2127) or 1423783_._3_._peg_._3079.

Tropane, piperidine and pyridine alkaloid biosynthesis
- 2 Putrescine <-> NH3 + Homospermidine in the cytosol. Putrescine:putrescine 4-aminobutyltransferase (ammonia-forming) (EC 2.5.1.44), encoded by 1423783_._3_._peg_._1114.

beta-Alanine metabolism
- H2O + N-Acetyl-beta-alanine <-> Acetate + beta-Alanine in the cytosol. N-Acetyl-beta-alanine amidohydrolase (EC 3.5.1.21), encoded by 1423783_._3_._peg_._2510.
- beta-Alanyl-CoA <-> NH3 + Acrylyl-CoA in the cytosol. beta-alanyl-CoA ammonia-lyase (acryloyl-CoA-forming) (EC 4.3.1.6), encoded by 1423783_._3_._peg_._2173.

Phosphonate and phosphinate metabolism
- CTP + Ciliatine <-> PPi + H+ + CMPciliatine in the cytosol. CTP:ethanolamine-phosphate cytidylyltransferase (EC 2.7.7.14), encoded by 1423783_._3_._peg_._3220.
- Pyruvate + Ciliatine <-> L-Alanine + Phosphonoacetaldehyde in the cytosol. (2-Aminoethyl)phosphonate:pyruvate aminotransferase (EC 2.6.1.37), encoded by 1423783_._3_._peg_._643 or 1423783_._3_._peg_._644.

Ascorbate and aldarate metabolism
- D-Mucic acid -> H2O + 5-Dehydro-4-deoxy-D-glucarate in the cytosol. galactarate hydro-lyase (5-dehydro-4-deoxy-D-glucarate-forming) (EC 4.2.1.42), encoded by 1423783_._3_._peg_._359.
- Phosphate + H+ + GDP-L-galactose <-> GDP + L-Galactose 1-phosphate in the cytosol. rxn07493 (EC 2.7.7.-, 2.7.7.69), encoded by 1423783_._3_._peg_._1507.

Taurine and hypotaurine metabolism
- ATP + Acetate <-> ADP + Acetylphosphate in the cytosol. ATP:acetate phosphotransferase (EC 2.7.2.1, 2.7.2.15), encoded by 1423783_._3_._peg_._1254 or 1423783_._3_._peg_._2047.
- Phosphate + Acetyl-CoA <-> CoA + Acetylphosphate in the cytosol. acetyl-CoA:phosphate acetyltransferase (EC 2.3.1.8), encoded by 1423783_._3_._peg_._1914 or 1423783_._3_._peg_._1915.

Phenylalanine metabolism
- NAD + CoA + Acetaldehyde <-> NADH + Acetyl-CoA + H+ in the cytosol. acetaldehyde:NAD+ oxidoreductase (CoA-acetylating) (EC 1.2.1.10), encoded by 1423783_._3_._peg_._2624 or 1423783_._3_._peg_._2625.

Fatty Acid Degradation
- 2 Acetyl-CoA <-> CoA + Acetoacetyl-CoA in the cytosol. Acetyl-CoA:acetyl-CoA C-acetyltransferase (EC 2.3.1.9), encoded by 1423783_._3_._peg_._343 or 1423783_._3_._peg_._343.
- NAD + 1-Alcohol <-> NADH + H+ + RCHO in the cytosol. primary_alcohol:NAD+ oxidoreductase (EC 1.1.1.1, 1.1.1.71), encoded by 1423783_._3_._peg_._1750 or 1423783_._3_._peg_._1751 or 1423783_._3_._peg_._2624 or 1423783_._3_._peg_._2625 or 1423783_._3_._peg_._994.

Steroid biosynthesis
- S-Adenosyl-L-methionine + Cycloartenol <-> S-Adenosyl-homocysteine + H+ + 24-Methylenecycloartanol in the cytosol. rxn07312 (EC 2.1.1.41), encoded by 1423783_._3_._peg_._2447.
- S-Adenosyl-L-methionine + Zymosterol <-> S-Adenosyl-homocysteine + H+ + Fecosterol in the cytosol. S-Adenosyl-L-methionine:zymosterol C-methyltransferase (EC 2.1.1.41), encoded by 1423783_._3_._peg_._2447.

fructan biosynthesis
- 2 Sucrose <-> D-Glucose + 1F-beta-D-Fructosylsucrose in the cytosol. sucrose:sucrose 1'-beta-D-fructosyltransferase (EC 2.4.1.99), encoded by 1423783_._3_._peg_._169 or 1423783_._3_._peg_._170 or 1423783_._3_._peg_._400 or 1423783_._3_._peg_._401 or 1423783_._3_._peg_._402.

glycerol degradation I
- Glycerol [cytosol] <-> Glycerol [extracellular]. glycerol transport in/out via diffusion reversible, encoded by 1423783_._3_._peg_._2027 or 1423783_._3_._peg_._2199 or 1423783_._3_._peg_._2200 or 1423783_._3_._peg_._2359.

citrate lyase activation
- ATP + Dephospho-CoA <-> Adenine + 2'-(5''-triphosphoribosyl)-3'-dephospho-CoA in the cytosol. ATP:3'-dephospho-CoA 5-triphosphoribosyltransferase (EC 2.4.2.52, 2.7.8.25), encoded by 1423783_._3_._peg_._474.

Sphingolipid metabolism
- Neu5Ac + Cerebroside <-> H2O + GM4 in the cytosol. Acylneuraminyl hydrolase (EC 3.2.1.18), encoded by 1423783_._3_._peg_._750 or 1423783_._3_._peg_._833.

Lysine degradation
- L-3-Aminobutyryl-CoA <-> NH3 + H+ + Crotonyl-CoA in the cytosol. L-3-Aminobutyryl-CoA ammonia-lyase (EC 4.3.1.14), encoded by 1423783_._3_._peg_._3045.
- 2-Oxo-6-aminocaproate -> H2O + H+ + delta1-Piperideine-2-carboxylate in the cytosol. 6-Amino-2-oxohexanoate cyclation, no gene assigned.

Inositol phosphate metabolism
- ATP + Inositol 1,3,4,6-tetrakisphosphate <-> ADP + Inositol 1,3,4,5,6-pentakisphosphate in the cytosol. ATP:1D-myo-inositol-1,3,4,6-tetrakisphosphate 5-phosphotransferase (EC 2.7.1.140), encoded by 1423783_._3_._peg_._1926 or 1423783_._3_._peg_._841.

Clavulanic acid biosynthesis
- L-Arginine + Glyceraldehyde3-phosphate <-> Phosphate + H+ + L-N2-(2-Carboxyethyl)arginine in the cytosol. rxn03762 (EC 2.5.1.66), encoded by 1423783_._3_._peg_._1802 or 1423783_._3_._peg_._1803.

Riboflavin metabolism
- ATP + Riboflavin <-> ADP + FMN + H+ in the cytosol. ATP:riboflavin 5'-phosphotransferase (EC 2.7.1.26), encoded by 1423783_._3_._peg_._1444 and 1423783_._3_._peg_._1444.
- ATP + FMN -> PPi + FAD in the cytosol. ATP:FMN adenylyltransferase (EC 2.7.7.2), encoded by 1423783_._3_._peg_._1444 and 1423783_._3_._peg_._1444.

Synthesis and degradation of ketone bodies
- H2O + Acetyl-CoA + Acetoacetyl-CoA -> CoA + H+ + HMG-CoA in the cytosol. acetyl-CoA:acetoacetyl-CoA C-acetyltransferase (thioester-hydrolysing, carboxymethyl-forming) (EC 2.3.3.10, 4.1.3.5), encoded by 1423783_._3_._peg_._347.

Arachidonic acid metabolism
- 2 GSH + 15(S)-HPETE <-> H2O + Oxidized glutathione + 15(S)-HETE in the cytosol. Glutathione: 15-HPETE oxidoreductase (EC 1.11.1.9), encoded by 1423783_._3_._peg_._1640.
- 2 GSH + 5(S)-HPETE <-> H2O + Oxidized glutathione + 5-HETE in the cytosol. Glutathione: 5-HPETE oxidoreductase (EC 1.11.1.9), encoded by 1423783_._3_._peg_._1640.

Ether lipid metabolism
- CMP + 2 H+ + Plasmenylethanolamine <-> CDPethanolamine + 1-Alkenyl-2-acylglycerol in the cytosol. rxn07261 (EC 2.7.8.1), encoded by 1423783_._3_._peg_._546 or 1423783_._3_._peg_._547 or 1423783_._3_._peg_._548.
- CDPethanolamine + 1-Alkyl-2-acylglycerol <-> CMP + 2 H+ + 1-Alkyl-2-acylglycerophosphoethanolamine in the cytosol. CDPethanolamine:1-alkyl-2-acylglycerol ethanolaminephosphotransferase (EC 2.7.8.1), encoded by 1423783_._3_._peg_._546 or 1423783_._3_._peg_._547 or 1423783_._3_._peg_._548.

superpathway of chorismate metabolism
- H2O + GTP -> Formate + H+ + 7,8-Dihydroneopterin 3'-triphosphate in the cytosol. GTP 7,8-8,9-dihydrolase (EC 3.5.4.16), encoded by 1423783_._3_._peg_._1636.
- 1-4-Dihydroxy-2-naphthoate + Farnesylfarnesylgeraniol -> CO2 + PPi + 2-Demethylmenaquinol 8 in the cytosol. 1,4-dihydroxy-2-naphthoate octaprenyltransferase (EC 2.5.1.74), no gene assigned.

Polycyclic aromatic hydrocarbon degradation
- H2O + NAD + 1-Hydroxy-2-naphthaldehyde <-> NADH + 2 H+ + 1-Hydroxy-2-naphthoate in the cytosol. rxn03921 (EC 1.2.1.-), encoded by 1423783_._3_._peg_._1099.
- H2O + NAD + o-Formylbenzoic acid <-> NADH + 2 H+ + Phthalate in the cytosol. 2-formylbenzoate:NAD+ oxidoreductase (EC 1.2.1.78), encoded by 1423783_._3_._peg_._1099.

Chloroalkane and chloroalkene degradation
- NAD + trans-3-Chloro-2-propene-1-ol <-> NADH + H+ + 3-Chloroallyl aldehyde in the cytosol. trans-3-Chloro-2-propene-1-ol:NAD+ oxidoreductase (EC 1.1.1.1), encoded by 1423783_._3_._peg_._1750 or 1423783_._3_._peg_._1751 or 1423783_._3_._peg_._2624 or 1423783_._3_._peg_._2625 or 1423783_._3_._peg_._994.
- NAD + cis-3-Chloro-2-propene-1-ol <-> NADH + H+ + cis-3-Chloroallyl aldehyde in the cytosol. cis-3-Chloro-2-propene-1-ol:NAD+ oxidoreductase (EC 1.1.1.1), encoded by 1423783_._3_._peg_._1750 or 1423783_._3_._peg_._1751 or 1423783_._3_._peg_._2624 or 1423783_._3_._peg_._2625 or 1423783_._3_._peg_._994.

Flavone and flavonol biosynthesis
- S-Adenosyl-L-methionine + Apigenin <-> S-Adenosyl-homocysteine + H+ + Acacetin in the cytosol. S-Adenosyl-L-methionine:5,7,4'-trihydroxyflavone 4'-O-methyltransferase (EC 2.1.1.75), encoded by 1423783_._3_._peg_._1820.

Butanoate metabolism
- ACTN <-> (S)-Acetoin in the cytosol. (R)-Acetoin racemase (EC 5.1.2.4), encoded by 1423783_._3_._peg_._1845.
- ATP + CoA + Acetoacetate -> PPi + AMP + H+ + Acetoacetyl-CoA in the cytosol. Acetoacetate:CoA ligase (AMP-forming) (EC 6.2.1.16), encoded by 1423783_._3_._peg_._1711 or 1423783_._3_._peg_._3089.

rubber biosynthesis
- Isopentenyldiphosphate + Farnesyldiphosphate -> PPi + H+ + trans,trans,cis-Geranylgeranyl diphosphate in the cytosol. Farnesyl diphosphate:Isopentenyl diphosphate farnesyl cistransferase (EC 2.5.1.-), encoded by 1423783_._3_._peg_._1408 or 1423783_._3_._peg_._1409 or 1423783_._3_._peg_._1410.

Nitrogen metabolism
- H2O + NADP + Nitrite <-> NADPH + H+ + Nitrate in the cytosol. nitrite:NADP+ oxidoreductase (EC 1.7.1.2, 1.7.1.3), encoded by 1423783_._3_._peg_._76.

sophoraflavanone G biosynthesis
- DMAPP + Leachianone G <-> PPi + H+ + Sophoraflavanone G in the cytosol. dimethylallyl-diphosphate:leachianone-G 2''-dimethylallyltransferase (EC 2.5.1.71), encoded by 1423783_._3_._peg_._1885 or 1423783_._3_._peg_._1886.

glycerol degradation V
- Phosphoenolpyruvate + Glycerone <-> Pyruvate + Glycerone-phosphate in the cytosol. Phosphoenolpyruvate:glycerone phosphotransferase (EC 2.7.1.121), encoded by 1423783_._3_._peg_._2026 or 1423783_._3_._peg_._2026 or 1423783_._3_._peg_._2025 or (1423783_._3_._peg_._2022 or 1423783_._3_._peg_._2023 or 1423783_._3_._peg_._2024).

heterolactic fermentation
- NAD + 6-Phospho-D-gluconate <-> NADH + CO2 + D-Ribulose5-phosphate in the cytosol. rxn11040 (EC 1.1.1.343, 1.1.1.44), encoded by 1423783_._3_._peg_._3227.

Tryptophan metabolism
- H2O + NADP + 5-(2'-Formylethyl)-4,6-dihydroxypicolinate <-> NADPH + 2 H+ + 5-(2'-Carboxyethyl)-4,6-dihydroxypicolinate in the cytosol. rxn03366 (EC 1.2.1.-), encoded by 1423783_._3_._peg_._1099.
- H2O + NAD + 5-(2'-Formylethyl)-4,6-dihydroxypicolinate <-> NADH + 2 H+ + 5-(2'-Carboxyethyl)-4,6-dihydroxypicolinate in the cytosol. rxn03365 (EC 1.2.1.-), encoded by 1423783_._3_._peg_._1099.

ATP biosynthesis
- ADP [cytosol] + Phosphate [cytosol] + 4 H+ [extracellular] <-> H2O [cytosol] + ATP [cytosol] + 3 H+ [cytosol]. F(1)-ATPase (EC 3.6.3.14, 7.1.2.2), encoded by (1423783_._3_._peg_._480 or 1423783_._3_._peg_._481) and (1423783_._3_._peg_._482 or 1423783_._3_._peg_._483 or 1423783_._3_._peg_._484) and 1423783_._3_._peg_._485 and 1423783_._3_._peg_._486.

D-Alanine metabolism
- L-Alanine <-> D-Alanine in the cytosol. alanine racemase (EC 5.1.1.1), encoded by 1423783_._3_._peg_._1111 or 1423783_._3_._peg_._1363.
- ATP + 2 D-Alanine -> ADP + Phosphate + H+ + Ala-Ala in the cytosol. D-AlanineD-Alanine ligase (ADP-forming) (EC 6.3.2.4), no gene assigned.

Citrate cycle (TCA cycle)
- L-Malate <-> H2O + Fumarate in the cytosol. (S)-malate hydro-lyase (fumarate-forming) (EC 4.2.1.2), encoded by 1423783_._3_._peg_._3181.

Lipopolysaccharide biosynthesis
- CTP + KDO -> PPi + H+ + CMP-KDO in the cytosol. CTP:3-deoxy-D-manno-octulosonate cytidylyltransferase (EC 2.7.7.38), encoded by 1423783_._3_._peg_._1411.

superpathway of methylglyoxal degradation
- D-Lactate + Ubiquinone-8 -> Pyruvate + Ubiquinol-8 in the cytosol. D-lactate dehydrogenase (EC 1.1.-.-, 1.1.2.4, 1.1.5.-), encoded by 1423783_._3_._peg_._1575 or 1423783_._3_._peg_._58.

dibenzothiophene desulfurization
- H2O + 2'-Hydroxybiphenyl-2-sulfinate <-> Sulfite + 2-Biphenylol in the cytosol. 2'-hydroxybiphenyl-2-sulfinate sulfohydrolase (EC 3.13.1.3), encoded by 1423783_._3_._peg_._43 or 1423783_._3_._peg_._44.

Carotenoid biosynthesis
- Violaxanthin <-> Neoxanthin in the cytosol. violaxanthin-neoxanthin isomerase (epoxide-opening) (EC 5.3.99.9), encoded by 1423783_._3_._peg_._2357 or 1423783_._3_._peg_._2387.
- 9'-cis-Neoxanthin <-> 9-cis-Violaxanthin in the cytosol. violaxanthin-neoxanthin isomerase (epoxide-opening) (EC 5.3.99.9), encoded by 1423783_._3_._peg_._2357 or 1423783_._3_._peg_._2387.

Cyanoamino acid metabolism
- (Z)-Phenylacetaldehyde oxime <-> H2O + Benzyl cyanide in the cytosol. (Z)-phenylacetaldehyde-oxime hydro-lyase (EC 4.99.1.7), encoded by 1423783_._3_._peg_._1111 or 1423783_._3_._peg_._1363.

Metabolism of xenobiotics by cytochrome P450
- NADH + H+ + Chloral hydrate <-> H2O + NAD + Trichloroethanol in the cytosol. Trichloroethanol:NAD+ oxidoreductase (EC 1.1.1.1), encoded by 1423783_._3_._peg_._1750 or 1423783_._3_._peg_._1751 or 1423783_._3_._peg_._2624 or 1423783_._3_._peg_._2625 or 1423783_._3_._peg_._994.

Glycerolipid metabolism
- ATP + Glycerol <-> ADP + H+ + Glycerol-3-phosphate in the cytosol. ATP:glycerol 3-phosphotransferase (EC 2.7.1.30), encoded by 1423783_._3_._peg_._2361.
- NAD + Glycerol <-> NADH + H+ + D-Glyceraldehyde in the cytosol. Glycerol:NAD+ oxidoreductase (EC 1.1.1.-, 1.1.1.1, 1.1.1.21), encoded by 1423783_._3_._peg_._1750 or 1423783_._3_._peg_._1751 or 1423783_._3_._peg_._2624 or 1423783_._3_._peg_._2625 or 1423783_._3_._peg_._994.

Glycosphingolipid biosynthesis - ganglio series
- CMP-N-acetylneuraminate + GM3 <-> CMP + H+ + GD3 in the cytosol. CMP-N-acetylneuraminate:alpha-N-acetylneuraminyl-2,3-beta-D-galactoside alpha-2,8-N-acetylneuraminyltransferase (EC 2.4.99.8), encoded by 1423783_._3_._peg_._1866.

Benzoate degradation
- H+ + 4-Carboxymuconolactone -> CO2 + 3-oxoadipate-enol-lactone in the cytosol. 4-Carboxymuconolactone carboxy-lyase (EC 4.1.1.44), encoded by 1423783_._3_._peg_._2203.
- H2O + NADP + CO2 + Quinol -> NADPH + O2 + 2 H+ + 4-Hydroxybenzoate in the cytosol. 4-hydroxybenzoate,NADPH:oxygen oxidoreductase (1-hydroxylating, decarboxylating) (EC 1.14.13.64), no gene assigned.

L-methionine salvage from L-homocysteine
- Homocysteine + S-Methyl-L-methionine <-> 2 L-Methionine + H+ in the cytosol. S-methylmethionine homocysteine transmethylase (EC 2.1.1.10), encoded by 1423783_._3_._peg_._2603 or 1423783_._3_._peg_._2604.

long-chain fatty acid activation
- ATP + CoA + ocdca -> PPi + AMP + H+ + strcoa in the cytosol. acyl-coenzyme A ligase (EC 6.2.1.3), encoded by 1423783_._3_._peg_._1711 or 1423783_._3_._peg_._3089.
- ATP + CoA + Myristic acid -> PPi + AMP + H+ + Myristoyl-CoA in the cytosol. acyl-coenzyme A ligase (EC 6.2.1.3), encoded by 1423783_._3_._peg_._1711 or 1423783_._3_._peg_._3089.

L-lysine biosynthesis V
- NADPH + H+ + N2-Acetyl-L-aminoadipyl-delta-phosphate -> NADP + Phosphate + N2-Acetyl-L-aminoadipate semialdehyde in the cytosol. rxn04658 (EC 1.2.1.-), encoded by 1423783_._3_._peg_._1099.

Drug metabolism - other enzymes
- PRPP + 5-FU <-> PPi + 5-Fluorouridine monophosphate in the cytosol. 5-fluorouridine monophosphate:diphosphate phospho-alpha-D-ribosyl-transferase (EC 2.4.2.10), encoded by 1423783_._3_._peg_._1564 or 1423783_._3_._peg_._1565.
- H2O + H+ + 5'-Deoxy-5-fluorocytidine <-> NH3 + Doxifluridine in the cytosol. 5'-deoxy-5-fluorocytidine aminohydrolase (EC 3.5.4.5), encoded by 1423783_._3_._peg_._2941.

C5-Branched dibasic acid metabolism
- CO2 + 2-Oxobutyrate <-> H+ + Methyloxaloacetate in the cytosol. methyloxaloacetate carboxy-lyase (2-oxobutanoate-forming) (EC 4.1.1.3), encoded by 1423783_._3_._peg_._2643 or 1423783_._3_._peg_._2644 or 1423783_._3_._peg_._3315.

Tyrosine metabolism
- O2 + 2 p-hydroxyphenylpyruvate <-> 2 CO2 + 2 4-Hydroxyphenylacetate in the cytosol. 4-Hydroxyphenylpyruvate:oxygen oxidoreductase (decarboxylating) (EC 1.2.3.13), encoded by 1423783_._3_._peg_._2831 or 1423783_._3_._peg_._2832.
- NAD + 3,4-Dihydroxyphenylethyleneglycol <-> NADH + H+ + 3,4-Dihydroxymandelaldehyde in the cytosol. 3,4-Dihydroxyphenylethyleneglycol:NAD+ oxidoreductase (EC 1.1.1.1), encoded by 1423783_._3_._peg_._1750 or 1423783_._3_._peg_._1751 or 1423783_._3_._peg_._2624 or 1423783_._3_._peg_._2625 or 1423783_._3_._peg_._994.

sedoheptulose bisphosphate bypass
- ATP + Sedoheptulose7-phosphate <-> ADP + H+ + Sedoheptulose 1,7-bisphosphate in the cytosol. ATP:Sedoheptulose 7-phosphate 1-phosphotransferase (EC 2.7.1.11), encoded by 1423783_._3_._peg_._1486 or 1423783_._3_._peg_._2966.

pentose phosphate pathway (oxidative branch) I
- NADP + D-glucose-6-phosphate <-> NADPH + H+ + 6-phospho-D-glucono-1-5-lactone in the cytosol. D-glucose-6-phosphate:NADP+ 1-oxidoreductase (EC 1.1.1.363, 1.1.1.49), encoded by 1423783_._3_._peg_._2157 or 1423783_._3_._peg_._2158.

superpathway of pentose and pentitol degradation
- D-Arabinonate <-> H2O + 2-Dehydro-3-deoxy-D-xylonate in the cytosol. D-Arabinonate hydro-lyase (EC 4.2.1.5), encoded by 1423783_._3_._peg_._48.

glycine betaine biosynthesis IV (from glycine)
- S-Adenosyl-homocysteine + H+ + BET -> S-Adenosyl-L-methionine + Dimethylglycine in the cytosol. S-adenosyl-L-methionine:N,N-dimethylglycine N-methyltransferase (EC 2.1.1.-, 2.1.1.157, 2.1.1.161), no gene assigned.
- S-Adenosyl-homocysteine + H+ + Dimethylglycine -> S-Adenosyl-L-methionine + Sarcosine in the cytosol. S-adenosyl-L-methionine:sarcosine N-methyltransferase (EC 2.1.1.-, 2.1.1.156, 2.1.1.157), no gene assigned.

poly(ribitol phosphate) wall teichoic acid biosynthesis I (B. subtilis)
- UDP-N-acetyl-D-mannosamine + Undecaprenyl diphospho N-acetyl-glucosamine -> UDP + N-Acetyl-beta-D-mannosaminyl-1,4-N-acetyl-D- glucosaminyldiphosphoundecaprenol in the cytosol. UDP-N-acetyl-D-mannosamine:N-acetyl-beta-D-glucosaminyldiphosphoundecaprenol beta-1,4-N-acetylmannosaminyltransferase (EC 2.4.1.187), no gene assigned.

L-leucine degradation I
- NAD + CoA + 4MOP -> NADH + CO2 + Isovaleryl-CoA in the cytosol. 4-methyl-2-oxopentanoate:NAD+ oxidoreductase (CoA-mehtylpropanoylating) (EC 1.2.1.25), no gene assigned.

enterobacterial common antigen biosynthesis
- UDP-N-acetylglucosamine + Undecaprenylphosphate -> UMP + Undecaprenyl diphospho N-acetyl-glucosamine in the cytosol. UDP-N-acetyl-D-glucosamine:undecaprenyl-phosphate N-acetyl-D-glucosamine phosphotransferase (EC 2.7.8.33), no gene assigned.

L-isoleucine degradation I
- NAD + CoA + 3MOP -> NADH + CO2 + 2-Methylbutyryl-CoA in the cytosol. (S)-3-methyl-2-oxopentanoate:NAD+ 2-oxidoreductase (CoA-methylbutanoylating) (EC 1.2.1.-, 1.2.1.25), no gene assigned.